JX_bin_15_pep (JianfengLiu1/Biohydrogen_GEMs_iMeta): Cofactor and Prosthetic Group Metabolism
Organism: an organism or community that the file does not name
8 reactions and 4 genes.
The model file names no subsystems; reactions are grouped by the subsystem or pathway that their identifiers have in BiGG, VMH, KEGG or MetaCyc, so a group may be only a fragment of its pathway.

- ATP + Dephospho-CoA → ADP + CoA + H+ in the cytosol. Dephospho-CoA kinase, encoded by JX_bin_15_GM001056.
- ATP + GTP → AMP + Guanosine 3'-diphosphate 5'-triphosphate + H+ in the cytosol. ATP:GTP 3'-diphosphotransferase (EC 2.7.6.5), encoded by JX_bin_15_GM000749. Rhea 22088, 22089; KEGG R00429; MetaNetX MNXR100457.
- ATP + H+ + Lipoate → Lipoyl-AMP + Diphosphate in the cytosol. Lipoate-ATP adenylate transferase, encoded by JX_bin_15_GM000988.
- L-Glutamate + O-Phospho-L-serine → N-(1-amino-1-carboxy-2-ethyl)-glutamic acid + Phosphate + H+ in the cytosol. N-(1-amino-1-carboxy-2-ethyl)-glutamic acid Synthase, no gene assigned.
- H2O + N-(1-amino-1-carboxy-2-ethyl)-glutamic acid + NAD+ → 2,3-diaminopropionate + 2-Oxoglutarate + H+ + NADH in the cytosol. DAPAS, no gene assigned.
- Nicotinate D-ribonucleoside + Phosphate ⇌ Nicotinate + Alpha-D-Ribose 1-phosphate + H+ in the cytosol. Nucleotide phosphatase, encoded by JX_bin_15_GM000815.
- Phosphate + N Ribosylnicotinamide ⇌ Nicotinamide + Alpha-D-Ribose 1-phosphate + H+ in the cytosol. Purine-nucleoside phosphorylase, encoded by JX_bin_15_GM000815.
- ATP + L-Cysteine + 1-deoxy-D-xylulose 5-phosphate + L-Tyrosine → 4-Hydroxy-benzyl alcohol + 4-Methyl-5-(2-phosphoethyl)-thiazole + L-Alanine + AMP + CO2 + H2O + Diphosphate + H+ in the cytosol. Thiazole phosphate synthesis, no gene assigned.

Genes: JX_bin_15_GM001056, JX_bin_15_GM000749, JX_bin_15_GM000988, JX_bin_15_GM000815